# Nucleotide metabolism - Levilactobacillus brevis KB290
KEGG pathway lbk01232
Organism: Levilactobacillus brevis KB290 (Prokaryotes > Bacteria > Bacilli > Levilactobacillus)
The steps and any description are KEGG's general ones. This genome's genes are matched to them by orthology.
Only part of this genome's gene assignments is listed here.
Class: Pathway map

Adenine ribonucleotide biosynthesis, IMP => ADP,ATP (module M00049, complete in this genome):
Step 1: IMP => N6-(1,2-Dicarboxyethyl)-AMP. Reaction R01135.
Step 2: N6-(1,2-Dicarboxyethyl)-AMP => AMP. N6-(1,2-Dicarboxyethyl)-AMP <=> Fumarate + AMP (R01083, EC 4.3.2.2). Catalysed by adenylosuccinate lyase: LVISKB_0227.
Step 3: AMP <=> ADP. ATP + AMP <=> 2 ADP (R00127, EC 2.7.4.3). Catalysed by adenylate kinase: LVISKB_1609.
Step 4: ADP <=> ATP. Reaction R00331.

Further reactions:
Adenosine => Inosine. Adenosine + H2O <=> Inosine + Ammonia (R01560, EC 3.5.4.4). Catalysed by adenosine deaminase: LVISKB_0284.
IMP => Xanthosine 5'-phosphate. IMP + NAD+ + H2O <=> Xanthosine 5'-phosphate + NADH + H+ (R01130, EC 1.1.1.205). Catalysed by IMP dehydrogenase: LVISKB_2043.
Adenine <=> AMP. AMP + Diphosphate <=> Adenine + 5-Phospho-alpha-D-ribose 1-diphosphate (R00190, EC 2.4.2.7). Catalysed by adenine phosphoribosyltransferase: LVISKB_1321.
Cytosine => Uracil. Cytosine + H2O <=> Uracil + Ammonia (R00974, EC 3.5.4.1). Catalysed by cytosine/creatinine deaminase: LVISKB_1917.
Uracil => UMP. UMP + Diphosphate <=> Uracil + 5-Phospho-alpha-D-ribose 1-diphosphate (R00966, EC 2.4.2.9). Catalysed by uracil phosphoribosyltransferase: LVISKB_0779; pyrimidine operon attenuation protein / uracil phosphoribosyltransferase: LVISKB_1146.
Uridine => UMP. ATP + Uridine <=> ADP + UMP (R00964, EC 2.7.1.48). Catalysed by uridine kinase: LVISKB_0964.
Uridine => UMP. GTP + Uridine <=> GDP + UMP (R00968, EC 2.7.1.48). Catalysed by uridine kinase: LVISKB_0964.
Uridine => Uracil. Uridine + H2O <=> Uracil + D-Ribose (R01080, EC 3.2.2.3, 3.2.2.8). Catalysed by pyrimidine-specific ribonucleoside hydrolase: LVISKB_2205.
Cytidine => CMP. ATP + Cytidine <=> ADP + CMP (R00513, EC 2.7.1.48). Catalysed by uridine kinase: LVISKB_0964.
Cytidine => CMP. GTP + Cytidine <=> GDP + CMP (R00517, EC 2.7.1.48). Catalysed by uridine kinase: LVISKB_0964.
Cytidine => Uridine. Cytidine + H2O <=> Uridine + Ammonia (R01878, EC 3.5.4.5). Catalysed by cytidine deaminase: LVISKB_0289.
Cytidine => Cytosine. Cytidine + H2O <=> Cytosine + D-Ribose (R02137, EC 3.2.2.8). Catalysed by pyrimidine-specific ribonucleoside hydrolase: LVISKB_2205.
dCMP => dUMP. dCMP + H2O <=> dUMP + Ammonia (R01663, EC 3.5.4.12). Catalysed by dCMP deaminase: LVISKB_1341.
Deoxycytidine => Deoxyuridine. Deoxycytidine + H2O <=> Deoxyuridine + Ammonia (R02485, EC 3.5.4.5). Catalysed by cytidine deaminase: LVISKB_0289.
dAMP <=> dADP. ATP + dAMP <=> ADP + dADP (R01547, EC 2.7.4.3). Catalysed by adenylate kinase: LVISKB_1609.
Deoxyadenosine => Deoxyinosine. Deoxyadenosine + H2O <=> Deoxyinosine + Ammonia (R02556, EC 3.5.4.4). Catalysed by adenosine deaminase: LVISKB_0284.

Modules complete in this genome:
Adenine ribonucleotide biosynthesis, IMP => ADP,ATP (M00049)
